Glyoxylate and dicarboxylate metabolism - Lactiplantibacillus plantarum ST-III
KEGG pathway lps00630
Organism: Lactiplantibacillus plantarum ST-III (Prokaryotes > Bacteria > Bacilli > Lactiplantibacillus)
The steps and any description are KEGG's general ones. This genome's genes are matched to them by orthology.
Class: Metabolism > Carbohydrate metabolism

## Reactions
* 2-Phosphoglycolate => Glycolate. 2-Phosphoglycolate + H2O <=> Glycolate + Orthophosphate (R01334, EC 3.1.3.18). Catalysed by phosphoglycolate phosphatase: gph2 (LPST_C1554).
* Glycolate + Oxygen <=> Glyoxylate + Hydrogen peroxide (R00475, EC 1.1.3.15). Catalysed by glycolate dehydrogenase FAD-linked subunit: LPST_C0238.
* Glyoxylate + L-Glutamate => 2-Oxoglutarate + Glycine. Glycine + 2-Oxoglutarate <=> Glyoxylate + L-Glutamate (R00372, EC 2.6.1.-). Catalysed by 2-aminoadipate transaminase: LPST_C2641.
* Glyoxylate => Glycine. L-Alanine + Glyoxylate <=> Pyruvate + Glycine (R00369, EC 2.6.1.-). Catalysed by 2-aminoadipate transaminase: LPST_C2641.
* Glycine => L-Serine. 5,10-Methylenetetrahydrofolate + Glycine + H2O <=> Tetrahydrofolate + L-Serine (R00945, EC 2.1.2.1). Catalysed by glycine hydroxymethyltransferase: glyA (LPST_C1975).
* Glycine => Ammonia. Glycine + Tetrahydrofolate + NAD+ <=> 5,10-Methylenetetrahydrofolate + Ammonia + CO2 + NADH + H+ (R01221, EC 1.4.1.27). Catalysed by dihydrolipoyl dehydrogenase: pdhD (LPST_C1775); glycine cleavage system H protein: gcsH1 (LPST_C0250), gcsH2 (LPST_C1956).
* Glycolate => Glyoxylate. Glycolate + Acceptor <=> Glyoxylate + Reduced acceptor (R00476, EC 1.1.99.14). Catalysed by glycolate dehydrogenase FAD-linked subunit: LPST_C0238.
* L-Glutamate => L-Glutamine. ATP + L-Glutamate + Ammonia <=> ADP + Orthophosphate + L-Glutamine (R00253, EC 6.3.1.2). Catalysed by glutamine synthetase: glnA (LPST_C1250).
* D-Glycerate => 2-Phospho-D-glycerate. D-Glycerate + ATP <=> 2-Phospho-D-glycerate + ADP (R08572, EC 2.7.1.165). Catalysed by glycerate 2-kinase: glyK (LPST_C2689).
* (R,R)-Tartaric acid <=> Oxaloacetate. (R,R)-Tartaric acid <=> Oxaloacetate + H2O (R00339, EC 4.2.1.32). Catalysed by L(+)-tartrate dehydratase alpha subunit: ttdA (LPST_C0875); L(+)-tartrate dehydratase beta subunit: ttdB (LPST_C0874).
